Gut microbiome atlas model msp_0279: Glycerophospholipid metabolism
Organism: Cloacibacillus porcorum (metagenomic species pangenome msp_0279)
8 reactions.
The model file names no subsystems; reactions are grouped by the subsystem or pathway that their identifiers have in BiGG, VMH, KEGG or MetaCyc, so a group may be only a fragment of its pathway.

1. Ethanolamine ammonia-lyase (rxn00539), EC 4.3.1.7
   Aminoethanol → NH3 + Acetaldehyde  (cytosol)

2. CTP:phosphatidate cytidyltransferase (rxn06043), EC 2.7.7.41
   CTP + 1,2-diacyl-sn-glycerol 3-phosphate ⇌ PPi + CDP-diacylglycerol  (cytosol)

3. CDPdiacylglycerol:sn-glycerol-3-phosphate 3-phosphatidyltransferase (rxn06045), EC 2.7.8.5
   Glycerol-3-phosphate + CDP-diacylglycerol → CMP + Phosphatidylglycerophosphate  (cytosol)

4. Phosphatidylglycerophosphate phosphohydrolase (rxn06080), EC 3.1.3.27
   H2O + Phosphatidylglycerophosphate → Phosphate + H+ + Phosphatidylglycerol  (cytosol)

5. cardiolipin synthase (rxn07267), EC 2.7.8.-
   2 Phosphatidylglycerol ⇌ Glycerol + Cardiolipin  (cytosol)

6. Phsophatidyl-L-serine carboxy-lyase (rxn06090), EC 4.1.1.65
   H+ + ps_BS → CO2 + Phosphatidylethanolamine  (cytosol)

7. sn-Glycerol-3-phosphate:NAD+ 2-oxidoreductase (rxn00611), EC 1.1.1.8, 1.1.1.94, 1.1.1.261
   NADH + H+ + Glycerone-phosphate → NAD + Glycerol-3-phosphate  (cytosol)

8. sn-Glycerol-3-phosphate:(acceptor) 2-oxidoreductase (rxn00616), EC 1.1.99.5
   FAD + Glycerol-3-phosphate ⇌ Glycerone-phosphate + FADH2  (cytosol)